AGORA2 Bifidobacterium breve HPH0326: Galactose metabolism
Organism: Bifidobacterium breve HPH0326
7 reactions and 10 genes.

reaction | equation | compartment | EC | gene rule | PMID
b-galactosidase | H2O + Lactose → D-Galactose + D-glucose | cytosol | 3.2.1.23 | 6666666.58908.peg.510 or 6666666.58908.peg.1037 or 6666666.58908.peg.81 or 6666666.58908.peg.1154 or 6666666.58908.peg.613 | -
Galactokinase | ATP + D-Galactose → ADP + D-galactopyranose 1-phosphate + H+ | cytosol | 2.7.1.6 | 6666666.58908.peg.574 | -
Galactose-1-Phosphate Uridylyltransferase | D-galactopyranose 1-phosphate + H+ + UTP ⇌ Diphosphate + UDP-D-galactose(2-) | cytosol | 2.7.7.10, 2.7.7.64 | 6666666.58908.peg.573 | -
UDPglucose 4-Epimerase | UDPglucose ⇌ UDP-D-galactose(2-) | cytosol | 5.1.3.2 | 6666666.58908.peg.119 or 6666666.58908.peg.1072 | -
UDPglucose-Hexose-1-Phosphate Uridylyltransferase | D-galactopyranose 1-phosphate + UDPglucose ⇌ D-Glucose 1-phosphate + UDP-D-galactose(2-) | cytosol | 2.7.7.12 | - | -
UTP-Glucose-1-Phosphate Uridylyltransferase | D-Glucose 1-phosphate + H+ + UTP ⇌ Diphosphate + UDPglucose | cytosol | 2.7.7.9 | 6666666.58908.peg.1733 | -
Tagatose-bisphosphate aldolase | D-Tagatose 1,6-biphosphate ⇌ Dihydroxyacetone phosphate + Glyceraldehyde 3-phosphate | cytosol | 4.1.2.40 | - | -

Genes: 6666666.58908.peg.574, 6666666.58908.peg.573, 6666666.58908.peg.1733, 6666666.58908.peg.510, 6666666.58908.peg.1037, 6666666.58908.peg.81, 6666666.58908.peg.1154, 6666666.58908.peg.613, 6666666.58908.peg.119, 6666666.58908.peg.1072